One subsystem of Path2Models BMID000000140442, a genome-scale metabolic model of Bifidobacterium bifidum (strain S17): 3 reactions and 2 genes.
The model assigns no subsystems; reactions are grouped by the KEGG pathway of their KEGG reaction, so a group may be only a fragment of its pathway. Arrows are two-way because the pipeline did not curate directions.

1. acetaldehyde:NAD+ oxidoreductase (CoA-acetylating), EC 1.2.1.10
   H(+) + NADH(2-) + acetyl-CoA(4-) <-> CoA + acetaldehyde + NAD(+)  (intracellular)
   Genes: BBIF_1509 or MetaCyc_GH1R_1361_MONOMER
   KEGG R00228

2. R05297, EC 4.2.1.132, 4.2.1.80
   2-Hydroxy-cis-hex-2,4-dienoate + H2O <-> 4-hydroxy-2-oxohexanoate  (intracellular)
   KEGG R05297, R05864

3. R05298, EC 4.1.3.-, 4.1.3.39
   pyruvate + propanal <-> 4-hydroxy-2-oxohexanoate  (intracellular)
   KEGG R05298

Genes: BBIF_1509, MetaCyc_GH1R_1361_MONOMER

Subsystem: Xylene degradation